A KEGG organism pathway
Organism: Dokdonia sp. Dokd-P16 (Prokaryotes > Bacteria > Bacteroidota > Dokdonia)
Projected from a reference pathway through KEGG orthologs, so not all of it need apply to this organism.

## Reaction sequence 1 (genes listed for only part of it)
1) Acetyl-CoA => Pyruvate. Reaction R01196 or R10866. No gene is listed for this step.
2) Pyruvate => Phosphoenolpyruvate. ATP + Pyruvate + H2O <=> AMP + Phosphoenolpyruvate + Orthophosphate (R00199, EC 2.7.9.2). Catalysed by pyruvate, water dikinase: DCS32_13230.
3) Phosphoenolpyruvate => Oxaloacetate. Orthophosphate + Oxaloacetate <=> H2O + Phosphoenolpyruvate + CO2 (R00345, EC 4.1.1.31). Catalysed by phosphoenolpyruvate carboxylase: DCS32_13345.
- Alternative to steps 2-3: Pyruvate => Oxaloacetate. ATP + Pyruvate + HCO3- <=> ADP + Orthophosphate + Oxaloacetate (R00344, EC 6.4.1.1). Catalysed by pyruvate carboxylase: DCS32_13200.
4) Oxaloacetate => (S)-Malate. (S)-Malate + NAD+ <=> Oxaloacetate + NADH + H+ (R00342, EC 1.1.1.37). Catalysed by malate dehydrogenase: mdh (DCS32_02205).
5) (S)-Malate <=> Fumarate. (S)-Malate <=> Fumarate + H2O (R01082, EC 4.2.1.2). Catalysed by fumarate hydratase, class II: fumC (DCS32_00150).
6) Fumarate <=> Succinate. Quinone + Succinate <=> Hydroquinone + Fumarate (R02164, EC 1.3.5.1). Catalysed by succinate dehydrogenase flavoprotein subunit: DCS32_04370; succinate dehydrogenase iron-sulfur subunit: DCS32_04365; succinate dehydrogenase cytochrome b subunit: DCS32_04375.
7) Succinate => Succinyl-CoA. ATP + Succinate + CoA <=> ADP + Orthophosphate + Succinyl-CoA (R00405, EC 6.2.1.5). Catalysed by succinyl-CoA synthetase alpha subunit: DCS32_14560; succinyl-CoA synthetase beta subunit: DCS32_01385.
8) Succinyl-CoA => 2-Oxoglutarate. Reaction R01197. No gene is listed for this step.
9) 2-Oxoglutarate => Isocitrate. Isocitrate + NADP+ <=> 2-Oxoglutarate + CO2 + NADPH + H+ (R00267, EC 1.1.1.42). Catalysed by isocitrate dehydrogenase: DCS32_01085.
10) Isocitrate => cis-Aconitate. Isocitrate <=> cis-Aconitate + H2O (R01900, EC 4.2.1.3). Catalysed by aconitate hydratase: DCS32_15160.
11) cis-Aconitate => Citrate. Citrate <=> cis-Aconitate + H2O (R01325, EC 4.2.1.3). Catalysed by aconitate hydratase: DCS32_15160.
12) Citrate => (3S)-Citryl-CoA. Reaction R01322. No gene is listed for this step.
13) (3S)-Citryl-CoA => Oxaloacetate + Acetyl-CoA. Reaction R00354. No gene is listed for this step.

## Further reactions
- Acetyl-CoA => Malonyl-CoA. ATP + Acetyl-CoA + HCO3- <=> ADP + Orthophosphate + Malonyl-CoA (R00742, EC 6.4.1.2). Catalysed by acetyl-CoA carboxylase, biotin carboxylase subunit: accC (DCS32_08740); acetyl-CoA carboxylase carboxyl transferase subunit alpha: DCS32_02860; acetyl-CoA carboxylase carboxyl transferase subunit beta: accD (DCS32_09645); acetyl-CoA carboxylase biotin carboxyl carrier protein: DCS32_08735.
- (S)-Methylmalonyl-CoA => (R)-Methylmalonyl-CoA. (R)-Methylmalonyl-CoA <=> (S)-Methylmalonyl-CoA (R02765, EC 5.1.99.1). Catalysed by methylmalonyl-CoA/ethylmalonyl-CoA epimerase: mce (DCS32_08700).
- (R)-Methylmalonyl-CoA <=> Succinyl-CoA (R00833, EC 5.4.99.2). Catalysed by methylmalonyl-CoA mutase: DCS32_07690, DCS32_07700.
- Acetoacetyl-CoA => Acetyl-CoA. 2 Acetyl-CoA <=> CoA + Acetoacetyl-CoA (R00238, EC 2.3.1.9). Catalysed by acetyl-CoA C-acetyltransferase: DCS32_13600.
- 10-Formyltetrahydrofolate => 5,10-Methenyltetrahydrofolate. 5,10-Methenyltetrahydrofolate + H2O <=> 10-Formyltetrahydrofolate + H+ (R01655, EC 3.5.4.9). Catalysed by methylenetetrahydrofolate dehydrogenase (NADP+) / methenyltetrahydrofolate cyclohydrolase: DCS32_12145.
- 5,10-Methenyltetrahydrofolate => 5,10-Methylenetetrahydrofolate. 5,10-Methylenetetrahydrofolate + NADP+ <=> 5,10-Methenyltetrahydrofolate + NADPH (R01220, EC 1.5.1.5). Catalysed by methylenetetrahydrofolate dehydrogenase (NADP+) / methenyltetrahydrofolate cyclohydrolase: DCS32_12145.
- 5,10-Methylenetetrahydrofolate => 5-Methyltetrahydrofolate. 5-Methyltetrahydrofolate + NAD+ <=> 5,10-Methylenetetrahydrofolate + NADH + H+ (R07168, EC 1.5.1.54). Catalysed by methylenetetrahydrofolate reductase (NADH): metF (DCS32_08295).
- Acetate => Acetyl-CoA. ATP + Acetate + CoA <=> AMP + Diphosphate + Acetyl-CoA (R00235, EC 6.2.1.1). Catalysed by acetyl-CoA synthetase: acs (DCS32_07495), acs (DCS32_07510).

This pathway is Carbon fixation pathways in prokaryotes - Dokdonia sp. Dokd-P16.
KEGG pathway dod00720
Class: Metabolism > Energy metabolism

Carbon fixation is an important pathway for autotrophs living in various environments. Plants and cyanobacteria fix CO2 as organic compounds using solar energy mainly by the reductive pentose phosphate cycle (also called Calvin cycle, Calvin-Benson cycle, or Calvin-Benson-Bassham cycle). There are, at least, five additional carbon fixation pathways known to exist in autotrophic bacteria and archaea, which differ in reducing compounds, energy source, and oxygen sensitivity of enzymes. (i) The reductive citric acid cycle (Arnon-Buchanan cycle) is found in microaerophiles and anaerobes, such as green sulfur bacteria. In one complete turn of this cycle, four molecules of CO2 are fixed by the enzymes that are sensitive to oxygen, resulting in the production of one molecule of oxaloacetate, which is itself an intermediate of the cycle. (ii) The reductive acetyl-CoA pathway (Wood-Ljungdahl pathway) is found in strictly anaerobic bacteria and archaea (Proteobacteria, Planctomycetes, Spirochaetes, and Euryarchaeota), some of which are methane-forming. A bifunctional enzyme, carbon monoxide dehydrogenase/acetyl-CoA synthase, catalyzes the reactions from CO2 to CO and from CO2 to a methyl group, and then to generate acetyl-CoA. (iii) The 3-hydroxypropionate bicycle is found in some green non-sulphur bacteria of the family Chloroflexaceae. In one complete turn of this bicycle, three molecules of bicarbonate are converted into one molecule of pyruvate. In addition, this bicycle provides the secondary benefit of useful intermediates for biosynthesis: acetyl-CoA, glyoxylate, and succinyl-CoA. (iv) The hydroxypropionate-hydroxybutyrate cycle is found in aerobic Crenarchaeota, Acidianus, Metallosphaera, and Sulfolobales. Some of the intermediates and the carboxylation reactions are the same as in the 3-hydroxypropionate bicycle. One complete turn of this cycle generates two molecules of acetyl-CoA, one of which is reutilized in the the cycle and the other is removed for cell material biosynthesis. (v) The dicarboxylate-hydroxybutyrate cycle was named after its intermediates: succinate (a kind of dicarboxylate) and hydroxybutyrate. This cycle has been found only in Ignicoccus hospitals, a strictly anaerobic hyperthermophilic archaea. Recent genome study suggests that this cycle may exist in Desulfurococcales (to which Ignicoccus belongs) and Thermoproteales (a taxon close to the origin of archaea). The first half of the cycle, from acetyl-CoA to succinate-CoA, corresponds to the reductive citric acid cycle and the latter half of the cycle, from succinate-CoA to two molecules of acetyl-CoA, corresponds to the hydroxypropionate-hydroxybutyrate cycle.
